Metabolic pathways - Micromonospora sp. HM134 (part 1 of 9)
KEGG pathway mich01100
Organism: Micromonospora sp. HM134 (Prokaryotes > Bacteria > Actinomycetota > Micromonospora)
Genes are placed on KEGG's reference pathway by orthology. The organism may not use every step.
Class: Pathway map

Citrate cycle (TCA cycle, Krebs cycle) (module M00009, complete in this genome):
(1) Acetyl-CoA + Oxaloacetate <=> Citrate. Citrate + CoA <=> Acetyl-CoA + H2O + Oxaloacetate (R00351, EC 2.3.3.1). Catalysed by citrate synthase: FJK98_02840, FJK98_18055, FJK98_19845.
(2) Citrate <=> Isocitrate. Citrate <=> cis-Aconitate + H2O (R01325, EC 4.2.1.3). Catalysed by aconitate hydratase: FJK98_22855. Then: Isocitrate <=> cis-Aconitate + H2O (R01900, EC 4.2.1.3). Catalysed by aconitate hydratase: FJK98_22855. Alternatively: Citrate <=> Isocitrate (R01324, EC 4.2.1.3). Catalysed by aconitate hydratase: FJK98_22855.
(3) Isocitrate <=> 2-Oxoglutarate. Isocitrate + NADP+ <=> Oxalosuccinate + NADPH + H+ (R01899, EC 1.1.1.42). Catalysed by isocitrate dehydrogenase: FJK98_28190. Then: Oxalosuccinate <=> 2-Oxoglutarate + CO2 (R00268, EC 1.1.1.42). Catalysed by isocitrate dehydrogenase: FJK98_28190. Alternatively: Isocitrate + NADP+ <=> 2-Oxoglutarate + CO2 + NADPH + H+ (R00267, EC 1.1.1.42). Catalysed by isocitrate dehydrogenase: FJK98_28190.
(4) 2-Oxoglutarate + Enzyme N6-(lipoyl)lysine => [Dihydrolipoyllysine-residue succinyltransferase] S-succinyldihydrolipoyllysine. 2-Oxoglutarate + Thiamin diphosphate <=> 3-Carboxy-1-hydroxypropyl-ThPP + CO2 (R00621, EC 1.2.4.2). Catalysed by multifunctional 2-oxoglutarate metabolism enzyme: FJK98_27280. Then: 3-Carboxy-1-hydroxypropyl-ThPP + Enzyme N6-(lipoyl)lysine <=> [Dihydrolipoyllysine-residue succinyltransferase] S-succinyldihydrolipoyllysine + Thiamin diphosphate (R03316, EC 1.2.4.2). Catalysed by multifunctional 2-oxoglutarate metabolism enzyme: FJK98_27280. Alternatively: 2-Oxoglutarate + Enzyme N6-(lipoyl)lysine <=> [Dihydrolipoyllysine-residue succinyltransferase] S-succinyldihydrolipoyllysine + CO2 (R01700, EC 1.2.4.2). Catalysed by multifunctional 2-oxoglutarate metabolism enzyme: FJK98_27280.
(5) [Dihydrolipoyllysine-residue succinyltransferase] S-succinyldihydrolipoyllysine => Succinyl-CoA + Enzyme N6-(dihydrolipoyl)lysine. Succinyl-CoA + Enzyme N6-(dihydrolipoyl)lysine <=> CoA + [Dihydrolipoyllysine-residue succinyltransferase] S-succinyldihydrolipoyllysine (R02570, EC 2.3.1.61). Catalysed by multifunctional 2-oxoglutarate metabolism enzyme: FJK98_27280.
(6) Enzyme N6-(dihydrolipoyl)lysine <=> Enzyme N6-(lipoyl)lysine. Enzyme N6-(dihydrolipoyl)lysine + NAD+ <=> Enzyme N6-(lipoyl)lysine + NADH + H+ (R07618, EC 1.8.1.4). Catalysed by dihydrolipoyl dehydrogenase: lpdA (FJK98_24375).
  Alternative to steps 4-5: 2-Oxoglutarate <=> Succinyl-CoA. 2 Reduced ferredoxin + Succinyl-CoA + CO2 + 2 H+ <=> 2 Oxidized ferredoxin + 2-Oxoglutarate + CoA (R01197, EC 1.2.7.11, 1.2.7.3). Catalysed by 2-oxoglutarate/2-oxoacid ferredoxin oxidoreductase subunit alpha: FJK98_03525, FJK98_09545; 2-oxoglutarate/2-oxoacid ferredoxin oxidoreductase subunit beta: FJK98_03520, FJK98_09550.
(7) Succinyl-CoA <=> Succinate. ATP + Succinate + CoA <=> ADP + Orthophosphate + Succinyl-CoA (R00405, EC 6.2.1.5). Catalysed by succinyl-CoA synthetase alpha subunit: sucD (FJK98_28265); succinyl-CoA synthetase beta subunit: sucC (FJK98_28270).
(8) Succinate <=> Fumarate. Quinone + Succinate <=> Hydroquinone + Fumarate (R02164, EC 1.3.5.1). Catalysed by succinate dehydrogenase flavoprotein subunit: FJK98_10035, FJK98_28000; succinate dehydrogenase iron-sulfur subunit: FJK98_10030, FJK98_28005; succinate dehydrogenase cytochrome b subunit: FJK98_10040.
(9) Fumarate <=> (S)-Malate. (S)-Malate <=> Fumarate + H2O (R01082, EC 4.2.1.2). Catalysed by fumarate hydratase, class I: FJK98_30235; fumarate hydratase, class II: FJK98_30225.
(10) (S)-Malate <=> Oxaloacetate. (S)-Malate + NAD+ <=> Oxaloacetate + NADH + H+ (R00342, EC 1.1.1.37). Catalysed by malate dehydrogenase: FJK98_28200.

Pentose phosphate pathway (Pentose phosphate cycle) (module M00004, complete in this genome):
(1) beta-D-Glucose 6-phosphate <=> D-Glucono-1,5-lactone 6-phosphate. beta-D-Glucose 6-phosphate + NADP+ <=> D-Glucono-1,5-lactone 6-phosphate + NADPH + H+ (R02736, EC 1.1.1.363, 1.1.1.49). Catalysed by glucose-6-phosphate 1-dehydrogenase: FJK98_23045. Alternatively: beta-D-Glucose 6-phosphate + NAD+ <=> D-Glucono-1,5-lactone 6-phosphate + NADH + H+ (R10907, EC 1.1.1.363). Catalysed by glucose-6-phosphate 1-dehydrogenase: FJK98_23045.
(2) D-Glucono-1,5-lactone 6-phosphate <=> 6-Phospho-D-gluconate. D-Glucono-1,5-lactone 6-phosphate + H2O <=> 6-Phospho-D-gluconate (R02035, EC 3.1.1.31). Catalysed by 6-phosphogluconolactonase: pgl (FJK98_23055); 6-phosphogluconolactonase: FJK98_26665.
(3) 6-Phospho-D-gluconate <=> D-Ribulose 5-phosphate. 6-Phospho-D-gluconate + NADP+ <=> D-Ribulose 5-phosphate + CO2 + NADPH + H+ (R01528, EC 1.1.1.44). Catalysed by 6-phosphogluconate dehydrogenase: gnd (FJK98_00015), gndA (FJK98_25600). Alternatively: 6-Phospho-D-gluconate + NAD+ <=> D-Ribulose 5-phosphate + CO2 + NADH + H+ (R10221, EC 1.1.1.343). Catalysed by 6-phosphogluconate dehydrogenase: gnd, gndA.
(4) D-Ribulose 5-phosphate <=> D-Xylulose 5-phosphate (R01529, EC 5.1.3.1). Catalysed by ribulose-phosphate 3-epimerase: rpe (FJK98_11025).
(5) From the product of step 3: D-Ribulose 5-phosphate <=> D-Ribose 5-phosphate. D-Ribose 5-phosphate <=> D-Ribulose 5-phosphate (R01056, EC 5.3.1.6). Catalysed by ribose 5-phosphate isomerase B: FJK98_26125.
(6) D-Ribose 5-phosphate + D-Xylulose 5-phosphate <=> Sedoheptulose 7-phosphate + D-Glyceraldehyde 3-phosphate. Sedoheptulose 7-phosphate + D-Glyceraldehyde 3-phosphate <=> D-Ribose 5-phosphate + D-Xylulose 5-phosphate (R01641, EC 2.2.1.1). Catalysed by transketolase: FJK98_23030, FJK98_32265, FJK98_32270.
(7) Sedoheptulose 7-phosphate + D-Glyceraldehyde 3-phosphate <=> D-Erythrose 4-phosphate + D-Fructose 6-phosphate (R08575, EC 2.2.1.2). Catalysed by transaldolase: tal (FJK98_23035).
(8) D-Erythrose 4-phosphate + D-Xylulose 5-phosphate <=> D-Fructose 6-phosphate + D-Glyceraldehyde 3-phosphate. D-Fructose 6-phosphate + D-Glyceraldehyde 3-phosphate <=> D-Erythrose 4-phosphate + D-Xylulose 5-phosphate (R01067, EC 2.2.1.1). Catalysed by transketolase: FJK98_23030, FJK98_32265, FJK98_32270.
(9) D-Fructose 6-phosphate <=> alpha-D-Glucose 6-phosphate. alpha-D-Glucose 6-phosphate <=> D-Fructose 6-phosphate (R13199, EC 5.3.1.9). Catalysed by glucose-6-phosphate isomerase: FJK98_15855; glucose/mannose-6-phosphate isomerase: FJK98_05195.
(10) alpha-D-Glucose 6-phosphate <=> beta-D-Glucose 6-phosphate (R02739, EC 5.3.1.9). Catalysed by glucose-6-phosphate isomerase: FJK98_15855; glucose/mannose-6-phosphate isomerase: FJK98_05195.

Valine/isoleucine biosynthesis, pyruvate => valine / 2-oxobutanoate => isoleucine (module M00019, complete in this genome):
(1) Pyruvate <=> (S)-2-Acetolactate. (S)-2-Acetolactate + CO2 <=> 2 Pyruvate (R00226, EC 2.2.1.6). Catalysed by acetolactate synthase I/II/III large subunit: FJK98_06880, FJK98_12755; acetolactate synthase I/III small subunit: ilvN (FJK98_06885).
(2) (S)-2-Acetolactate <=> 3-Hydroxy-3-methyl-2-oxobutanoic acid (R05071, EC 1.1.1.86). Catalysed by ketol-acid reductoisomerase: ilvC (FJK98_06890).
(3) 3-Hydroxy-3-methyl-2-oxobutanoic acid => (R)-2,3-Dihydroxy-3-methylbutanoate. (R)-2,3-Dihydroxy-3-methylbutanoate + NADP+ <=> 3-Hydroxy-3-methyl-2-oxobutanoic acid + NADPH + H+ (R04440, EC 1.1.1.86). Catalysed by ketol-acid reductoisomerase: ilvC.
  Alternative to steps 2-3: (S)-2-Acetolactate => (R)-2,3-Dihydroxy-3-methylbutanoate. (R)-2,3-Dihydroxy-3-methylbutanoate + NADP+ <=> (S)-2-Acetolactate + NADPH + H+ (R04439, EC 1.1.1.86). Catalysed by ketol-acid reductoisomerase: ilvC.
(4) (R)-2,3-Dihydroxy-3-methylbutanoate <=> 3-Methyl-2-oxobutanoic acid. (R)-2,3-Dihydroxy-3-methylbutanoate <=> 3-Methyl-2-oxobutanoic acid + H2O (R04441, EC 4.2.1.9). Catalysed by dihydroxy-acid dehydratase: ilvD (FJK98_06870).
(5) 3-Methyl-2-oxobutanoic acid <=> L-Valine. L-Valine + 2-Oxoglutarate <=> 3-Methyl-2-oxobutanoic acid + L-Glutamate (R01214, EC 2.6.1.42). Catalysed by branched-chain amino acid aminotransferase: FJK98_06915, FJK98_15150.
(6) New starting compound: 2-Oxobutanoate <=> (S)-2-Aceto-2-hydroxybutanoate. Pyruvate + 2-Oxobutanoate <=> (S)-2-Aceto-2-hydroxybutanoate + CO2 (R08648, EC 2.2.1.6). Catalysed by acetolactate synthase I/II/III large subunit: FJK98_06880, FJK98_12755; acetolactate synthase I/III small subunit: ilvN.
(7) (S)-2-Aceto-2-hydroxybutanoate <=> (R)-3-Hydroxy-3-methyl-2-oxopentanoate (R05069, EC 1.1.1.86). Catalysed by ketol-acid reductoisomerase: ilvC.
(8) (R)-3-Hydroxy-3-methyl-2-oxopentanoate => (R)-2,3-Dihydroxy-3-methylpentanoate. (R)-2,3-Dihydroxy-3-methylpentanoate + NADP+ <=> (R)-3-Hydroxy-3-methyl-2-oxopentanoate + NADPH + H+ (R05068, EC 1.1.1.86). Catalysed by ketol-acid reductoisomerase: ilvC.
(9) (R)-2,3-Dihydroxy-3-methylpentanoate <=> (S)-3-Methyl-2-oxopentanoic acid. (R)-2,3-Dihydroxy-3-methylpentanoate <=> (S)-3-Methyl-2-oxopentanoic acid + H2O (R05070, EC 4.2.1.9). Catalysed by dihydroxy-acid dehydratase: ilvD.
(10) (S)-3-Methyl-2-oxopentanoic acid <=> L-Isoleucine. L-Isoleucine + 2-Oxoglutarate <=> (S)-3-Methyl-2-oxopentanoic acid + L-Glutamate (R02199, EC 2.6.1.42). Catalysed by branched-chain amino acid aminotransferase: FJK98_06915, FJK98_15150.

De novo purine biosynthesis, PRPP + glutamine => IMP (module M00048, complete in this genome):
(1) 5-Phospho-alpha-D-ribose 1-diphosphate + L-Glutamine <=> 5-Phosphoribosylamine. 5-Phosphoribosylamine + Diphosphate + L-Glutamate <=> L-Glutamine + 5-Phospho-alpha-D-ribose 1-diphosphate + H2O (R01072, EC 2.4.2.14). Catalysed by amidophosphoribosyltransferase: FJK98_00990.
(2) 5-Phosphoribosylamine <=> 5'-Phosphoribosylglycinamide. ATP + 5-Phosphoribosylamine + Glycine <=> ADP + Orthophosphate + 5'-Phosphoribosylglycinamide (R04144, EC 6.3.4.13). Catalysed by phosphoribosylamine---glycine ligase: purD (FJK98_00865).
(3) 5'-Phosphoribosylglycinamide <=> 5'-Phosphoribosyl-N-formylglycinamide. 10-Formyltetrahydrofolate + 5'-Phosphoribosylglycinamide <=> Tetrahydrofolate + 5'-Phosphoribosyl-N-formylglycinamide (R04325, EC 2.1.2.2). Catalysed by phosphoribosylglycinamide formyltransferase 1: FJK98_28240.
(4) 5'-Phosphoribosyl-N-formylglycinamide <=> 2-(Formamido)-N1-(5'-phosphoribosyl)acetamidine. ATP + 5'-Phosphoribosyl-N-formylglycinamide + L-Glutamine + H2O <=> ADP + Orthophosphate + 2-(Formamido)-N1-(5'-phosphoribosyl)acetamidine + L-Glutamate (R04463, EC 6.3.5.3). Catalysed by phosphoribosylformylglycinamidine synthase subunit PurS: purS (FJK98_00960); phosphoribosylformylglycinamidine synthase subunit PurQ / glutaminase: purQ (FJK98_00965); phosphoribosylformylglycinamidine synthase subunit PurL: purL (FJK98_00970).
(5) 2-(Formamido)-N1-(5'-phosphoribosyl)acetamidine <=> Aminoimidazole ribotide. ATP + 2-(Formamido)-N1-(5'-phosphoribosyl)acetamidine <=> ADP + Orthophosphate + Aminoimidazole ribotide (R04208, EC 6.3.3.1). Catalysed by phosphoribosylformylglycinamidine cyclo-ligase: FJK98_00995.
(6) Aminoimidazole ribotide <=> 5-Carboxyamino-1-(5-phospho-D-ribosyl)imidazole. ATP + Aminoimidazole ribotide + HCO3- <=> ADP + Orthophosphate + 5-Carboxyamino-1-(5-phospho-D-ribosyl)imidazole (R07404, EC 6.3.4.18). Catalysed by 5-(carboxyamino)imidazole ribonucleotide synthase: FJK98_04975.
(7) 5-Carboxyamino-1-(5-phospho-D-ribosyl)imidazole <=> 1-(5-Phospho-D-ribosyl)-5-amino-4-imidazolecarboxylate (R07405, EC 5.4.99.18). Catalysed by 5-(carboxyamino)imidazole ribonucleotide mutase: purE (FJK98_04980).
(8) 1-(5-Phospho-D-ribosyl)-5-amino-4-imidazolecarboxylate <=> 1-(5'-Phosphoribosyl)-5-amino-4-(N-succinocarboxamide)-imidazole. ATP + 1-(5-Phospho-D-ribosyl)-5-amino-4-imidazolecarboxylate + L-Aspartate <=> ADP + Orthophosphate + 1-(5'-Phosphoribosyl)-5-amino-4-(N-succinocarboxamide)-imidazole (R04591, EC 6.3.2.6). Catalysed by phosphoribosylaminoimidazole-succinocarboxamide synthase: FJK98_27665.
(9) 1-(5'-Phosphoribosyl)-5-amino-4-(N-succinocarboxamide)-imidazole <=> 1-(5'-Phosphoribosyl)-5-amino-4-imidazolecarboxamide. 1-(5'-Phosphoribosyl)-5-amino-4-(N-succinocarboxamide)-imidazole <=> Fumarate + 1-(5'-Phosphoribosyl)-5-amino-4-imidazolecarboxamide (R04559, EC 4.3.2.2). Catalysed by adenylosuccinate lyase: FJK98_00945.
(10) 1-(5'-Phosphoribosyl)-5-amino-4-imidazolecarboxamide <=> 1-(5'-Phosphoribosyl)-5-formamido-4-imidazolecarboxamide. 10-Formyltetrahydrofolate + 1-(5'-Phosphoribosyl)-5-amino-4-imidazolecarboxamide <=> Tetrahydrofolate + 1-(5'-Phosphoribosyl)-5-formamido-4-imidazolecarboxamide (R04560, EC 2.1.2.3). Catalysed by phosphoribosylaminoimidazolecarboxamide formyltransferase / IMP cyclohydrolase: purH (FJK98_28235).
(11) 1-(5'-Phosphoribosyl)-5-formamido-4-imidazolecarboxamide <=> IMP. IMP + H2O <=> 1-(5'-Phosphoribosyl)-5-formamido-4-imidazolecarboxamide (R01127, EC 3.5.4.10). Catalysed by phosphoribosylaminoimidazolecarboxamide formyltransferase / IMP cyclohydrolase: purH.

Glycolysis (Embden-Meyerhof pathway), glucose => pyruvate (module M00001, complete in this genome):
(1) alpha-D-Glucose <=> alpha-D-Glucose 6-phosphate. ATP + alpha-D-Glucose <=> ADP + alpha-D-Glucose 6-phosphate (R01786, EC 2.7.1.2). Catalysed by glucokinase: FJK98_07070, FJK98_24115, FJK98_30060. Alternatively: Polyphosphate + alpha-D-Glucose <=> Polyphosphate + alpha-D-Glucose 6-phosphate (R02189, EC 2.7.1.63). Catalysed by polyphosphate glucokinase: FJK98_29360.
(2) alpha-D-Glucose 6-phosphate <=> D-Fructose 6-phosphate. Reaction R13199 (FJK98_15855, FJK98_05195), as in step 9 of module M00004.
(3) D-Fructose 6-phosphate <=> D-Fructose 1,6-bisphosphate. ATP + D-Fructose 6-phosphate <=> ADP + D-Fructose 1,6-bisphosphate (R00756, EC 2.7.1.11). Catalysed by ATP-dependent phosphofructokinase / diphosphate-dependent phosphofructokinase: FJK98_24060.
(4) D-Fructose 1,6-bisphosphate <=> Glycerone phosphate + D-Glyceraldehyde 3-phosphate (R01068, EC 4.1.2.13). Catalysed by fructose-bisphosphate aldolase, class II: fbaA (FJK98_00830).
(5) Glycerone phosphate <=> D-Glyceraldehyde 3-phosphate. D-Glyceraldehyde 3-phosphate <=> Glycerone phosphate (R01015, EC 5.3.1.1). Catalysed by triosephosphate isomerase (TIM): FJK98_23070.
(6) D-Glyceraldehyde 3-phosphate <=> 3-Phospho-D-glyceroyl phosphate. D-Glyceraldehyde 3-phosphate + Orthophosphate + NAD+ <=> 3-Phospho-D-glyceroyl phosphate + NADH + H+ (R01061, EC 1.2.1.12). Catalysed by glyceraldehyde 3-phosphate dehydrogenase (phosphorylating): gap (FJK98_23080).
(7) 3-Phospho-D-glyceroyl phosphate <=> 3-Phospho-D-glycerate. ATP + 3-Phospho-D-glycerate <=> ADP + 3-Phospho-D-glyceroyl phosphate (R01512, EC 2.7.2.3). Catalysed by phosphoglycerate kinase: FJK98_23075.
(8) 3-Phospho-D-glycerate <=> 2-Phospho-D-glycerate. 2-Phospho-D-glycerate <=> 3-Phospho-D-glycerate (R01518, EC 5.4.2.11). Catalysed by 2,3-bisphosphoglycerate-dependent phosphoglycerate mutase: FJK98_29550.
(9) 2-Phospho-D-glycerate <=> Phosphoenolpyruvate. 2-Phospho-D-glycerate <=> Phosphoenolpyruvate + H2O (R00658, EC 4.2.1.11). Catalysed by enolase 1/2/3: FJK98_04755.
(10) Phosphoenolpyruvate <=> Pyruvate. ATP + Pyruvate <=> ADP + Phosphoenolpyruvate (R00200, EC 2.7.1.40). Catalysed by pyruvate kinase: pyk (FJK98_23410).

Lysine biosynthesis, succinyl-DAP pathway, aspartate => lysine (module M00016, complete in this genome):
(1) L-Aspartate <=> 4-Phospho-L-aspartate. ATP + L-Aspartate <=> ADP + 4-Phospho-L-aspartate (R00480, EC 2.7.2.4). Catalysed by aspartate kinase: FJK98_01295, FJK98_30895.
(2) 4-Phospho-L-aspartate <=> L-Aspartate 4-semialdehyde. L-Aspartate 4-semialdehyde + Orthophosphate + NADP+ <=> 4-Phospho-L-aspartate + NADPH + H+ (R02291, EC 1.2.1.11). Catalysed by aspartate-semialdehyde dehydrogenase: FJK98_01290, FJK98_26470, FJK98_30890.
(3) L-Aspartate 4-semialdehyde <=> (2S,4S)-4-Hydroxy-2,3,4,5-tetrahydrodipicolinate. L-Aspartate 4-semialdehyde + Pyruvate <=> (2S,4S)-4-Hydroxy-2,3,4,5-tetrahydrodipicolinate + H2O (R10147, EC 4.3.3.7). Catalysed by 4-hydroxy-tetrahydrodipicolinate synthase: dapA (FJK98_07880).
(4) (2S,4S)-4-Hydroxy-2,3,4,5-tetrahydrodipicolinate <=> 2,3,4,5-Tetrahydrodipicolinate. 2,3,4,5-Tetrahydrodipicolinate + NAD+ + H2O <=> (2S,4S)-4-Hydroxy-2,3,4,5-tetrahydrodipicolinate + NADH + H+ (R04198, EC 1.17.1.8). Catalysed by 4-hydroxy-tetrahydrodipicolinate reductase: FJK98_07835. Alternatively: 2,3,4,5-Tetrahydrodipicolinate + NADP+ + H2O <=> (2S,4S)-4-Hydroxy-2,3,4,5-tetrahydrodipicolinate + NADPH + H+ (R04199, EC 1.17.1.8). Catalysed by 4-hydroxy-tetrahydrodipicolinate reductase: FJK98_07835.
(5) 2,3,4,5-Tetrahydrodipicolinate <=> N-Succinyl-2-L-amino-6-oxoheptanedioate. Succinyl-CoA + 2,3,4,5-Tetrahydrodipicolinate + H2O <=> CoA + N-Succinyl-2-L-amino-6-oxoheptanedioate (R04365, EC 2.3.1.117). Catalysed by 2,3,4,5-tetrahydropyridine-2,6-dicarboxylate N-succinyltransferase: dapD (FJK98_27860).
(6) N-Succinyl-2-L-amino-6-oxoheptanedioate <=> N-Succinyl-LL-2,6-diaminoheptanedioate. N-Succinyl-LL-2,6-diaminoheptanedioate + 2-Oxoglutarate <=> N-Succinyl-2-L-amino-6-oxoheptanedioate + L-Glutamate (R04475, EC 2.6.1.17). Catalysed by acetylornithine/N-succinyldiaminopimelate aminotransferase: FJK98_11160; N-succinyldiaminopimelate aminotransferase: FJK98_28550.
(7) N-Succinyl-LL-2,6-diaminoheptanedioate <=> LL-2,6-Diaminoheptanedioate. N-Succinyl-LL-2,6-diaminoheptanedioate + H2O <=> Succinate + LL-2,6-Diaminoheptanedioate (R02734, EC 3.5.1.18). Catalysed by succinyl-diaminopimelate desuccinylase: FJK98_27855.
(8) LL-2,6-Diaminoheptanedioate <=> meso-2,6-Diaminoheptanedioate (R02735, EC 5.1.1.7). Catalysed by diaminopimelate epimerase: FJK98_08195.
(9) meso-2,6-Diaminoheptanedioate <=> L-Lysine. meso-2,6-Diaminoheptanedioate <=> L-Lysine + CO2 (R00451, EC 4.1.1.20). Catalysed by diaminopimelate decarboxylase: lysA (FJK98_27010).

Heme biosynthesis, plants and bacteria, glutamate => heme (module M00121, complete in this genome):
(1) L-Glutamate <=> L-Glutamyl-tRNA(Glu). tRNA(Glu) + L-Glutamate + ATP <=> L-Glutamyl-tRNA(Glu) + Diphosphate + AMP (R05578, EC 6.1.1.17). Catalysed by glutamyl-tRNA synthetase: FJK98_24890.
(2) L-Glutamyl-tRNA(Glu) <=> (S)-4-Amino-5-oxopentanoate. L-Glutamyl-tRNA(Glu) + NADPH + H+ <=> (S)-4-Amino-5-oxopentanoate + tRNA(Glu) + NADP+ (R04109, EC 1.2.1.70). Catalysed by glutamyl-tRNA reductase: FJK98_29450.
(3) (S)-4-Amino-5-oxopentanoate <=> 5-Aminolevulinate. 5-Aminolevulinate <=> (S)-4-Amino-5-oxopentanoate (R02272, EC 5.4.3.8). Catalysed by glutamate-1-semialdehyde 2,1-aminomutase: hemL (FJK98_01580), FJK98_16195.
(4) 5-Aminolevulinate <=> Porphobilinogen. 2 5-Aminolevulinate <=> Porphobilinogen + 2 H2O (R00036, EC 4.2.1.24). Catalysed by porphobilinogen synthase: hemB (FJK98_29435).
(5) Porphobilinogen <=> Hydroxymethylbilane. 4 Porphobilinogen + H2O <=> Hydroxymethylbilane + 4 Ammonia (R00084, EC 2.5.1.61). Catalysed by hydroxymethylbilane synthase: hemC (FJK98_29445).
(6) Hydroxymethylbilane <=> Uroporphyrinogen III. Hydroxymethylbilane <=> Uroporphyrinogen III + H2O (R03165, EC 4.2.1.75). Catalysed by uroporphyrinogen-III synthase: FJK98_28610; uroporphyrinogen III methyltransferase / synthase: FJK98_29440.
(7) Uroporphyrinogen III <=> Coproporphyrinogen III. Uroporphyrinogen III <=> Coproporphyrinogen III + 4 CO2 (R03197, EC 4.1.1.37). Catalysed by uroporphyrinogen decarboxylase: hemE (FJK98_08495).
(8) Coproporphyrinogen III <=> Protoporphyrinogen IX. Coproporphyrinogen III + 2 S-Adenosyl-L-methionine <=> Protoporphyrinogen IX + 2 CO2 + 2 L-Methionine + 2 5'-Deoxyadenosine (R06895, EC 1.3.98.3). Catalysed by oxygen-independent coproporphyrinogen III oxidase: FJK98_18255.
(9) Protoporphyrinogen IX <=> Protoporphyrin. Protoporphyrinogen IX + 3 Oxygen <=> Protoporphyrin + 3 Hydrogen peroxide (R03222, EC 1.3.3.4). Catalysed by protoporphyrinogen/coproporphyrinogen III oxidase: hemG (FJK98_08500).
(10) Protoporphyrin <=> Heme. Protoporphyrin + Fe2+ <=> Heme + 2 H+ (R00310, EC 4.98.1.1). Catalysed by protoporphyrin/coproporphyrin ferrochelatase: FJK98_22705.

Riboflavin biosynthesis, plants and bacteria, GTP => riboflavin/FMN/FAD (module M00125, complete in this genome):
(1) GTP <=> 2,5-Diamino-6-(5-phospho-D-ribosylamino)pyrimidin-4(3H)-one. GTP + 4 H2O <=> Formate + 2,5-Diamino-6-(5-phospho-D-ribosylamino)pyrimidin-4(3H)-one + 2 Orthophosphate (R00425, EC 3.5.4.25). Catalysed by GTP cyclohydrolase II: FJK98_15735; 3,4-dihydroxy 2-butanone 4-phosphate synthase / GTP cyclohydrolase II: FJK98_11050.
(2) 2,5-Diamino-6-(5-phospho-D-ribosylamino)pyrimidin-4(3H)-one <=> 5-Amino-6-(5'-phosphoribosylamino)uracil. 2,5-Diamino-6-(5-phospho-D-ribosylamino)pyrimidin-4(3H)-one + H2O <=> 5-Amino-6-(5'-phosphoribosylamino)uracil + Ammonia (R03459, EC 3.5.4.26). Catalysed by diaminohydroxyphosphoribosylaminopyrimidine deaminase / 5-amino-6-(5-phosphoribosylamino)uracil reductase: ribD (FJK98_11035).
(3) 5-Amino-6-(5'-phosphoribosylamino)uracil <=> 5-Amino-6-(5'-phospho-D-ribitylamino)uracil. 5-Amino-6-(5'-phospho-D-ribitylamino)uracil + NADP+ <=> 5-Amino-6-(5'-phosphoribosylamino)uracil + NADPH + H+ (R03458, EC 1.1.1.193). Catalysed by diaminohydroxyphosphoribosylaminopyrimidine deaminase / 5-amino-6-(5-phosphoribosylamino)uracil reductase: ribD.
(4) 5-Amino-6-(5'-phospho-D-ribitylamino)uracil <=> 5-Amino-6-(1-D-ribitylamino)uracil. 5-Amino-6-(5'-phospho-D-ribitylamino)uracil + H2O <=> 5-Amino-6-(1-D-ribitylamino)uracil + Orthophosphate (R07280, EC 3.1.3.104). Catalysed by FMN hydrolase / 5-amino-6-(5-phospho-D-ribitylamino)uracil phosphatase: FJK98_30190.
(5) New starting compound: D-Ribulose 5-phosphate <=> L-3,4-Dihydroxybutan-2-one 4-phosphate. D-Ribulose 5-phosphate <=> L-3,4-Dihydroxybutan-2-one 4-phosphate + Formate (R07281, EC 4.1.99.12). Catalysed by 3,4-dihydroxy 2-butanone 4-phosphate synthase / GTP cyclohydrolase II: FJK98_11050.
(6) 5-Amino-6-(1-D-ribitylamino)uracil + L-3,4-Dihydroxybutan-2-one 4-phosphate <=> 6,7-Dimethyl-8-(D-ribityl)lumazine. 5-Amino-6-(1-D-ribitylamino)uracil + L-3,4-Dihydroxybutan-2-one 4-phosphate <=> 6,7-Dimethyl-8-(D-ribityl)lumazine + 2 H2O + Orthophosphate (R04457, EC 2.5.1.78). Catalysed by 6,7-dimethyl-8-ribityllumazine synthase: FJK98_11055.
(7) 6,7-Dimethyl-8-(D-ribityl)lumazine <=> Riboflavin. 2 6,7-Dimethyl-8-(D-ribityl)lumazine <=> Riboflavin + 5-Amino-6-(1-D-ribitylamino)uracil (R00066, EC 2.5.1.9). Catalysed by riboflavin synthase: FJK98_11040.
(8) Riboflavin <=> FMN. ATP + Riboflavin <=> ADP + FMN (R00549, EC 2.7.1.26). Catalysed by riboflavin kinase / FMN adenylyltransferase: FJK98_07815.
(9) FMN <=> FAD. ATP + FMN <=> Diphosphate + FAD (R00161, EC 2.7.7.2). Catalysed by riboflavin kinase / FMN adenylyltransferase: FJK98_07815.

Gluconeogenesis, oxaloacetate => fructose-6P (module M00003, complete in this genome):
(1) Oxaloacetate <=> Phosphoenolpyruvate. GTP + Oxaloacetate <=> GDP + Phosphoenolpyruvate + CO2 (R00431, EC 4.1.1.32). Catalysed by phosphoenolpyruvate carboxykinase (GTP): FJK98_04555. Alternatively: ITP + Oxaloacetate <=> IDP + Phosphoenolpyruvate + CO2 (R00726, EC 4.1.1.32). Catalysed by phosphoenolpyruvate carboxykinase (GTP): FJK98_04555.
(2) Phosphoenolpyruvate <=> 2-Phospho-D-glycerate. Reaction R00658 (FJK98_04755), as in step 9 of module M00001.
(3) 2-Phospho-D-glycerate <=> 3-Phospho-D-glycerate. Reaction R01518 (FJK98_29550), as in step 8 of module M00001.
(4) 3-Phospho-D-glycerate <=> 3-Phospho-D-glyceroyl phosphate. Reaction R01512 (FJK98_23075), as in step 7 of module M00001.
(5) 3-Phospho-D-glyceroyl phosphate <=> D-Glyceraldehyde 3-phosphate. Reaction R01061 (gap), as in step 6 of module M00001.
(6) D-Glyceraldehyde 3-phosphate <=> Glycerone phosphate. Reaction R01015 (FJK98_23070), as in step 5 of module M00001.
(7) Glycerone phosphate + D-Glyceraldehyde 3-phosphate <=> D-Fructose 1,6-bisphosphate. Reaction R01068 (fbaA), as in step 4 of module M00001.
(8) D-Fructose 1,6-bisphosphate <=> D-Fructose 6-phosphate. D-Fructose 1,6-bisphosphate + H2O <=> D-Fructose 6-phosphate + Orthophosphate (R00762, EC 3.1.3.11). Catalysed by fructose-1,6-bisphosphatase II: glpX (FJK98_04630).

C5 isoprenoid biosynthesis, non-mevalonate pathway (module M00096, complete in this genome):
(1) D-Glyceraldehyde 3-phosphate + Pyruvate <=> 1-Deoxy-D-xylulose 5-phosphate. Pyruvate + D-Glyceraldehyde 3-phosphate <=> 1-Deoxy-D-xylulose 5-phosphate + CO2 (R05636, EC 2.2.1.7). Catalysed by 1-deoxy-D-xylulose-5-phosphate synthase: dxs (FJK98_08425).
(2) 1-Deoxy-D-xylulose 5-phosphate <=> 2-C-Methyl-D-erythritol 4-phosphate. 2-C-Methyl-D-erythritol 4-phosphate + NADP+ <=> 1-Deoxy-D-xylulose 5-phosphate + NADPH + H+ (R05688, EC 1.1.1.267). Catalysed by 1-deoxy-D-xylulose-5-phosphate reductoisomerase: FJK98_07590.
(3) 2-C-Methyl-D-erythritol 4-phosphate <=> 4-(Cytidine 5'-diphospho)-2-C-methyl-D-erythritol. 2-C-Methyl-D-erythritol 4-phosphate + CTP <=> 4-(Cytidine 5'-diphospho)-2-C-methyl-D-erythritol + Diphosphate (R05633, EC 2.7.7.60). Catalysed by 2-C-methyl-D-erythritol 4-phosphate cytidylyltransferase: FJK98_30315.
(4) 4-(Cytidine 5'-diphospho)-2-C-methyl-D-erythritol <=> 2-Phospho-4-(cytidine 5'-diphospho)-2-C-methyl-D-erythritol. 4-(Cytidine 5'-diphospho)-2-C-methyl-D-erythritol + ATP <=> 2-Phospho-4-(cytidine 5'-diphospho)-2-C-methyl-D-erythritol + ADP (R05634, EC 2.7.1.148). Catalysed by 4-diphosphocytidyl-2-C-methyl-D-erythritol kinase: FJK98_04035.
(5) 2-Phospho-4-(cytidine 5'-diphospho)-2-C-methyl-D-erythritol <=> 2-C-Methyl-D-erythritol 2,4-cyclodiphosphate. 2-Phospho-4-(cytidine 5'-diphospho)-2-C-methyl-D-erythritol <=> 2-C-Methyl-D-erythritol 2,4-cyclodiphosphate + CMP (R05637, EC 4.6.1.12). Catalysed by 2-C-methyl-D-erythritol 2,4-cyclodiphosphate synthase: FJK98_30310.
(6) 2-C-Methyl-D-erythritol 2,4-cyclodiphosphate <=> 1-Hydroxy-2-methyl-2-butenyl 4-diphosphate. 2-C-Methyl-D-erythritol 2,4-cyclodiphosphate + 2 Reduced ferredoxin <=> 1-Hydroxy-2-methyl-2-butenyl 4-diphosphate + H2O + 2 Oxidized ferredoxin (R08689, EC 1.17.7.1). Catalysed by (E)-4-hydroxy-3-methylbut-2-enyl-diphosphate synthase: ispG (FJK98_07600). Alternatively: 1-Hydroxy-2-methyl-2-butenyl 4-diphosphate + H2O + Oxidized flavodoxin <=> 2-C-Methyl-D-erythritol 2,4-cyclodiphosphate + Reduced flavodoxin (R10859, EC 1.17.7.3). Catalysed by (E)-4-hydroxy-3-methylbut-2-enyl-diphosphate synthase: ispG.
(7) 1-Hydroxy-2-methyl-2-butenyl 4-diphosphate <=> Isopentenyl diphosphate. 1-Hydroxy-2-methyl-2-butenyl 4-diphosphate + 2 Reduced ferredoxin + 2 H+ <=> Isopentenyl diphosphate + 2 Oxidized ferredoxin + H2O (R05884, EC 1.17.7.4). Catalysed by 4-hydroxy-3-methylbut-2-en-1-yl diphosphate reductase: FJK98_04680, ispH (FJK98_31495).
(8) Isopentenyl diphosphate <=> Dimethylallyl diphosphate (R01123, EC 5.3.3.2). Catalysed by isopentenyl-diphosphate Delta-isomerase: FJK98_01105.

Heme biosynthesis, bacteria, glutamyl-tRNA => coproporphyrin III => heme (module M00926, complete in this genome):
(1) L-Glutamyl-tRNA(Glu) <=> (S)-4-Amino-5-oxopentanoate. Reaction R04109 (FJK98_29450), as in step 2 of module M00121.
(2) (S)-4-Amino-5-oxopentanoate <=> 5-Aminolevulinate. Reaction R02272 (hemL, FJK98_16195), as in step 3 of module M00121.
(3) 5-Aminolevulinate <=> Porphobilinogen. Reaction R00036 (hemB), as in step 4 of module M00121.
(4) Porphobilinogen <=> Hydroxymethylbilane. Reaction R00084 (hemC), as in step 5 of module M00121.
(5) Hydroxymethylbilane <=> Uroporphyrinogen III. Reaction R03165 (FJK98_28610, FJK98_29440), as in step 6 of module M00121.
(6) Uroporphyrinogen III <=> Coproporphyrinogen III. Reaction R03197 (hemE), as in step 7 of module M00121.
(7) Coproporphyrinogen III <=> Coproporphyrin III. Coproporphyrinogen III + 3 Oxygen <=> Coproporphyrin III + 3 Hydrogen peroxide (R04178, EC 1.3.3.15). Catalysed by protoporphyrinogen/coproporphyrinogen III oxidase: hemG.
(8) Coproporphyrin III <=> Fe-coproporphyrin III. Fe-coproporphyrin III + 2 H+ <=> Coproporphyrin III + Fe2+ (R11329, EC 4.99.1.9). Catalysed by protoporphyrin/coproporphyrin ferrochelatase: FJK98_22705.
(9) Fe-coproporphyrin III <=> Heme. Fe-coproporphyrin III + 2 Hydrogen peroxide <=> Heme + 2 CO2 + 4 H2O (R11522, EC 1.3.98.5). Catalysed by hydrogen peroxide-dependent heme synthase: FJK98_08505.

Deoxyribonucleotide biosynthesis, ADP/GDP/CDP/UDP => dATP/dGTP/dCTP/dUTP (module M00053, complete in this genome):
(1) ADP <=> dADP. dADP + Thioredoxin disulfide + H2O <=> Thioredoxin + ADP (R02017, EC 1.17.4.1). Catalysed by ribonucleoside-diphosphate reductase alpha chain: FJK98_08225, FJK98_13740; ribonucleoside-diphosphate reductase beta chain: FJK98_12975, FJK98_13735.
(2) dADP <=> dATP. ATP + dADP <=> ADP + dATP (R01137, EC 2.7.4.6). Catalysed by nucleoside-diphosphate kinase: FJK98_25910.
(3) New starting compound: GDP <=> dGDP. dGDP + Thioredoxin disulfide + H2O <=> GDP + Thioredoxin (R02019, EC 1.17.4.1). Catalysed by ribonucleoside-diphosphate reductase alpha chain: FJK98_08225, FJK98_13740; ribonucleoside-diphosphate reductase beta chain: FJK98_12975, FJK98_13735.
(4) dGDP <=> dGTP. ATP + dGDP <=> ADP + dGTP (R01857, EC 2.7.4.6). Catalysed by nucleoside-diphosphate kinase: FJK98_25910.
(5) New starting compound: CDP <=> dCDP. dCDP + Thioredoxin disulfide + H2O <=> Thioredoxin + CDP (R02024, EC 1.17.4.1). Catalysed by ribonucleoside-diphosphate reductase alpha chain: FJK98_08225, FJK98_13740; ribonucleoside-diphosphate reductase beta chain: FJK98_12975, FJK98_13735.
(6) dCDP <=> dCTP. ATP + dCDP <=> ADP + dCTP (R02326, EC 2.7.4.6). Catalysed by nucleoside-diphosphate kinase: FJK98_25910.
(7) New starting compound: UDP <=> dUDP. dUDP + Thioredoxin disulfide + H2O <=> Thioredoxin + UDP (R02018, EC 1.17.4.1). Catalysed by ribonucleoside-diphosphate reductase alpha chain: FJK98_08225, FJK98_13740; ribonucleoside-diphosphate reductase beta chain: FJK98_12975, FJK98_13735.
(8) dUDP <=> dUTP. ATP + dUDP <=> ADP + dUTP (R02331, EC 2.7.4.6). Catalysed by nucleoside-diphosphate kinase: FJK98_25910.

Siroheme biosynthesis, glutamyl-tRNA => siroheme (module M00846, complete in this genome):
(1) L-Glutamyl-tRNA(Glu) <=> (S)-4-Amino-5-oxopentanoate. Reaction R04109 (FJK98_29450), as in step 2 of module M00121.
(2) (S)-4-Amino-5-oxopentanoate <=> 5-Aminolevulinate. Reaction R02272 (hemL, FJK98_16195), as in step 3 of module M00121.
(3) 5-Aminolevulinate <=> Porphobilinogen. Reaction R00036 (hemB), as in step 4 of module M00121.
(4) Porphobilinogen <=> Hydroxymethylbilane. Reaction R00084 (hemC), as in step 5 of module M00121.
(5) Hydroxymethylbilane <=> Uroporphyrinogen III. Reaction R03165 (FJK98_28610, FJK98_29440), as in step 6 of module M00121.
